One subsystem of AGORA2 Escherichia coli O104 H4 str Ec11 5604, a genome-scale metabolic model of Escherichia coli O104 H4 str Ec11 5604, version 2.01: 39 reactions and 36 genes.

reaction | equation | compartment | EC | gene rule | PMID
R07384 | CMP + 2 H+ + Plasmenylethanolamine ⇌ 1-Alkenyl-2-acylglycerol + CDP-ethanolamine(1-) | cytosol | - | BAE70_RS18890 or WP_000964131.1 | -
Ethanolamine ammonia-lyase | Ethanolamine → Acetaldehyde + Ammonium | cytosol | 4.3.1.7 | BAE70_RS07080 or (BAE70_RS07075 or WP_000372364.1) or (BAE70_RS25350 or WP_000423729.1) | -
Ethanolamine phosphorylase | Ethanolamine + phosphate → (2-Aminoethyl)phosphonate + Hydrogen peroxide | cytosol | 4.99.1.- | BAE70_RS12260 | -
glucosamine-1-phosphate N-acetyltransferase | Acetyl-CoA + D-Glucosamine 1-phosphate → N-Acetyl-D-glucosamine 1-phosphate + CoA + H+ | cytosol | 2.3.1.157 | 1240766.3.2940_5_4.peg | -
glutamine synthetase (uaaAgld) | ATP + Ammonium + Undecaprenyl-diphospho-N-acetylmuramoyl-(N-acetylglucosamine)-L-alanyl-D-glutamyl-L-lysyl-D-alanyl-D-alanine → ADP + H+ + phosphate + Undecaprenyl-diphospho-N-acetylmuramoyl-(N-acetylglucosamine)-L-alanyl-D-glutaminyl-L-lysyl-D-alanyl-D-alanine | cytosol | 6.3.1.2 | BAE70_RS15395 | -
3-hydroxybutyryl-CoA dehydrogenase | 3-hydroxyadipyl-CoA + NAD+ → 2 H+ + NADH + 3-Oxoadipyl-CoA | cytosol | 1.1.1.157 | - | -
Hexadecanoyl(palmitoyl)-glycerol-3-phosphate O-acyltransferase | Glycerol 3-phosphate + fa6coa,Iso-C16:0 CoA Isohexadecanoyl-CoA ⇌ 1-hexadecanoyl-sn-glycerol 3-phosphate + CoA | cytosol | - | (BAE70_RS16335 or WP_001272796.1) or (BAE70_RS25140 and BAE70_RS10775) | -
phosphoglucosamine mutase | D-Glucosamine 1-phosphate ⇌ D-Glucosamine 6-phosphate | cytosol | 5.4.2.10 | 1240766.3.2269_3.peg | -
Stearoyl-glycerol-3-phosphate O-acyltransferase | Glycerol 3-phosphate + Stearoyl-CoA (n-C18:0CoA) → 1-octadecanoyl-sn-glycerol 3-phosphate + CoA | cytosol | - | (WP_001272796.1 or BAE70_RS16335) or (BAE70_RS25140 and BAE70_RS10775) | -
Tetradecanoyl-CoA(myristoyl)-glycerol-3-phosphate O-acyltransferase | Glycerol 3-phosphate + Tetradecanoyl-CoA (n-C14:0CoA) ⇌ 1-tetradecanoyl-sn-glycerol 3-phosphate + CoA | cytosol | - | (WP_001272796.1 or BAE70_RS16335) or (BAE70_RS25140 and BAE70_RS10775) | -
dTDP-4-amino-4,6-dideoxy-D-glucose transaminase | dTDP-4-dehydro-6-deoxy-alpha-D-glucose(2-) + L-glutamate → 2-Oxoglutarate + dTDP-4-amino-4,6-dideoxy-D-galactose | cytosol | 2.6.1.59 | BAE70_RS14980 | -
dTDP-4-amino-4,6-dideoxy-D-glucose acetyltransferase | Acetyl-CoA + dTDP-4-amino-4,6-dideoxy-D-galactose → CoA + dTDP-4-acetamido-4,6-dideoxy-D-galactose + H+ | cytosol | 2.3.1.210 | BAE70_RS14975 | -
DTDP-4-Dehydrorhamnose 3, 5-Epimerase | dTDP-4-dehydro-6-deoxy-alpha-D-glucose(2-) → dTDP-4-dehydro-6-deoxy-L-mannose(2-) | cytosol | 5.1.3.13 | - | -
myristoyl-lipoteichoic acid synthesis (n=24), linked, N-acetylglucosamine substituted | Myristoyllipoteichoic acid (n=24), linked, unsubstituted + 24 UDP-N-acetyl-alpha-D-glucosamine(2-) ⇌ 24 H+ + Myristoyllipoteichoic acid (n=24), linked, N-acetyl-D-glucosamine + 24 UDP | cytosol | 2.7.8.- | BAE70_RS14945 | -
palmitoyl-lipoteichoic acid synthesis (n=24), linked, N-acetylglucosamine substituted | Palmitoyllipoteichoic acid (n=24), linked, unsubstituted + 24 UDP-N-acetyl-alpha-D-glucosamine(2-) ⇌ 24 H+ + Palmitoyllipoteichoic acid (n=24), linked, N-acetyl-D-glucosamine + 24 UDP | cytosol | 2.7.8.- | BAE70_RS14945 | -
stearoyl-lipoteichoic acid synthesis (n=24), linked, N-acetylglucosamine substituted | Stearoyllipoteichoic acid (n=24), linked, unsubstituted + 24 UDP-N-acetyl-alpha-D-glucosamine(2-) ⇌ 24 H+ + Stearoyllipoteichoic acid (n=24), linked, N-acetyl-D-glucosamine + 24 UDP | cytosol | 2.7.8.- | BAE70_RS14945 | -
anteisopentadecanoyl-lipoteichoic acid synthesis (n=24), linked, N-acetylglucosamine substituted | Anteisopentadecanoyllipoteichoic acid (n=24), linked, unsubstituted + 24 UDP-N-acetyl-alpha-D-glucosamine(2-) ⇌ Anteisopentadecanoyllipoteichoic acid (n=24), linked, N-acetyl-D-glucosamine + 24 H+ + 24 UDP | cytosol | 2.7.8.- | BAE70_RS14945 | -
anteisoheptadecanoyl-lipoteichoic acid synthesis (n=24), linked, N-acetylglucosamine substituted | Anteisoheptadecanoyllipoteichoic acid (n=24), linked, unsubstituted + 24 UDP-N-acetyl-alpha-D-glucosamine(2-) ⇌ Anteisoheptadecanoyllipoteichoic acid (n=24), linked, N-acetyl-D-glucosamine + 24 H+ + 24 UDP | cytosol | 2.7.8.- | BAE70_RS14945 | -
isotetradecanoyl-lipoteichoic acid synthesis (n=24), linked, N-acetylglucosamine substituted | Isotetradecanoyllipoteichoic acid (n=24), linked, unsubstituted + 24 UDP-N-acetyl-alpha-D-glucosamine(2-) ⇌ 24 H+ + Isotetradecanoyllipoteichoic acid (n=24), linked, N-acetyl-D-glucosamine + 24 UDP | cytosol | 2.7.8.- | BAE70_RS14945 | -
isopentadecanoyl-lipoteichoic acid synthesis (n=24), linked, N-acetylglucosamine substituted | Isopentadecanoyllipoteichoic acid (n=24), linked, unsubstituted + 24 UDP-N-acetyl-alpha-D-glucosamine(2-) ⇌ 24 H+ + Isopentadecanoyllipoteichoic acid (n=24), linked, N-acetyl-D-glucosamine + 24 UDP | cytosol | 2.7.8.- | BAE70_RS14945 | -
isohexadecanoyl-lipoteichoic acid synthesis (n=24), linked, N-acetylglucosamine substituted | Isohexadecanoyllipoteichoic acid (n=24), linked, unsubstituted + 24 UDP-N-acetyl-alpha-D-glucosamine(2-) ⇌ 24 H+ + Isohexadecanoyllipoteichoic acid (n=24), linked, N-acetyl-D-glucosamine + 24 UDP | cytosol | 2.7.8.- | BAE70_RS14945 | -
isoheptadecanoyl-lipoteichoic acid synthesis (n=24), linked, N-acetylglucosamine substituted | Isoheptadecanoyllipoteichoic acid (n=24), linked, unsubstituted + 24 UDP-N-acetyl-alpha-D-glucosamine(2-) ⇌ 24 H+ + Isoheptadecanoyllipoteichoic acid (n=24), linked, N-acetyl-D-glucosamine + 24 UDP | cytosol | 2.7.8.- | BAE70_RS14945 | -
UDP-N-acetylenolpyruvoylglucosamine reductase | H+ + NADPH + UDP-N-acetyl-3-O-(1-carboxyvinyl)-D-glucosamine → NADP+ + UDP-N-acetylmuramate | cytosol | 1.1.1.158 | BAE70_RS15965 or WP_001016695.1 | -
UDP-N-acetylmuramoyl-L-alanine synthetase | L-alanine + ATP + UDP-N-acetylmuramate → ADP + H+ + phosphate + UDP-N-acetylmuramoyl-L-alanine | cytosol | 6.3.2.8 | BAE70_RS18910 or (WP_000919231.1 or WP_000044868.1) | -
UDP-N-acetylmuramoyl-L-alanyl-D-glutamate synthetase | ATP + D-Glutamate + UDP-N-acetylmuramoyl-L-alanine → ADP + H+ + phosphate + UDP-N-acetylmuramoyl-L-alanyl-D-glutamate | cytosol | 6.3.2.9 | BAE70_RS18895 | -
UDP-N-acetylmuramoyl-L-alanyl-D-glutamate:L-lysine ligase | ATP + L-lysine + UDP-N-acetylmuramoyl-L-alanyl-D-glutamate ⇌ ADP + H+ + phosphate + UDP-N-acetylmuramoyl-L-alanyl-alpha-D-glutamyl-L-lysine | cytosol | - | WP_000192748.1 or BAE70_RS09445 | -
UDP-N-acetylmuramoyl-L-alanyl-D-glutamyl-meso-2,6-diaminopimelate synthetase | meso-2,6-Diaminoheptanedioate + ATP + UDP-N-acetylmuramoyl-L-alanyl-D-glutamate → ADP + H+ + phosphate + UDP-N-acetylmuramoyl-L-alanyl-D-gamma-glutamyl-meso-2,6-diaminopimelate | cytosol | 6.3.2.13 | BAE70_RS18880 | -
UDP-N-acetylmuramoyl-L-alanyl-D-glutamyl-meso-2,6-diaminopimeloyl-D-alanyl-D-alanine synthetase | D-Alanyl-D-alanine + ATP + UDP-N-acetylmuramoyl-L-alanyl-D-gamma-glutamyl-meso-2,6-diaminopimelate → ADP + H+ + phosphate + UDP-N-acetylmuramoyl-L-alanyl-D-glutamyl-meso-2,6-diaminopimeloyl-D-alanyl-D-alanine | cytosol | 6.3.2.15 | - | -
phospho-N-acetylmuramoyl-pentapeptide-transferase (meso-2,6-diaminopimelate) | Undecaprenyl phosphate + UDP-N-acetylmuramoyl-L-alanyl-D-glutamyl-meso-2,6-diaminopimeloyl-D-alanyl-D-alanine → Undecaprenyl-diphospho-N-acetylmuramoyl-L-alanyl-D-glutamyl-meso-2,6-diaminopimeloyl-D-alanyl-D-alanine + UMP | cytosol | 2.7.8.13 | WP_000964131.1 or BAE70_RS18890 | -
UDP-N-acetylglucosamine-N-acetylmuramyl-(pentapeptide)pyrophosphoryl-undecaprenol N-acetylglucosamine transferase | UDP-N-acetyl-alpha-D-glucosamine(2-) + Undecaprenyl-diphospho-N-acetylmuramoyl-L-alanyl-D-glutamyl-meso-2,6-diaminopimeloyl-D-alanyl-D-alanine → H+ + Undecaprenyl-diphospho-N-acetylmuramoyl-(N-acetylglucosamine)-L-ala-D-glu-meso-2,6-diaminopimeloyl-D-ala-D-ala + UDP | cytosol | 2.4.1.227 | BAE70_RS18905 or WP_000016559.1 | -
glutamine synthetase (uaagmda) | ATP + Ammonium + Undecaprenyl-diphospho-N-acetylmuramoyl-(N-acetylglucosamine)-L-ala-D-glu-meso-2,6-diaminopimeloyl-D-ala-D-ala → ADP + H+ + phosphate + Undecaprenyl-diphospho-N-acetylmuramoyl-(N-acetylglucosamine)-L-alanyl-D-glutaminyl-meso-2,6-diaminopimeloyl-D-alanyl-D-alanine | cytosol | 6.3.1.2 | BAE70_RS15395 | -
Peptidoglycan subunit synthesis | Peptidoglycan polymer (n-1 subunits) + H+ + Undecaprenyl-diphospho-N-acetylmuramoyl-(N-acetylglucosamine)-L-ala-D-glu-meso-2,6-diaminopimeloyl-D-ala-D-ala → Peptidoglycan polymer (n subunits) + CO2 + Undecaprenyl diphosphate | cytosol | - | BAE70_RS12395 or BAE70_RS19205 | -
undecaprenyl-diphosphatase | H2O + Undecaprenyl diphosphate → H+ + phosphate + Undecaprenyl phosphate | cytosol | 3.6.1.27 | BAE70_RS10765 or WP_000892317.1 or WP_001305111.1 | -
UDP-N-acetylglucosamine:undecaprenylphosphate N-acetylglucosamine -1-phosphate transferase | UDP-N-acetyl-alpha-D-glucosamine(2-) + Undecaprenyl phosphate → UMP + Undecaprenyl diphospho N-acetyl-glucosamine | cytosol | 2.7.8.33 | BAE70_RS14945 | -
phospho-N-acetylmuramoyl-pentapeptide-transferase (gamma-glutamate) | UDP-N-acetylmuramoyl-L-alanyl-gamma-D-glutamyl-L-lysyl-D-alanyl-D-alanine + Undecaprenyl phosphate → Undecaprenyl-diphospho-N-acetylmuramoyl-L-alanyl-gamma-D-glutamyl-L-lysyl-D-alanyl-D-alanine + UMP | cytosol | 2.7.8.13 | BAE70_RS18890 or WP_000964131.1 | -
UDP-N-acetylglucosamine-N-acetylmuramyl-(pentapeptide)pyrophosphoryl-undecaprenol N-acetylglucosamine transferase | Undecaprenyl-diphospho-N-acetylmuramoyl-L-alanyl-gamma-D-glutamyl-L-lysyl-D-alanyl-D-alanine + UDP-N-acetyl-alpha-D-glucosamine(2-) → H+ + Undecaprenyl-diphospho-N-acetylmuramoyl-(N-acetylglucosamine)-L-alanyl-gamma-D-glutamyl-L-lysyl-D-alanyl-D-alanine + UDP | cytosol | 2.4.1.227 | WP_000016559.1 or BAE70_RS18905 | -
glutamine synthetase (uaaGgla) | ATP + Ammonium + Undecaprenyl-diphospho-N-acetylmuramoyl-(N-acetylglucosamine)-L-alanyl-gamma-D-glutamyl-L-lysyl-D-alanyl-D-alanine → ADP + H+ + phosphate + Undecaprenyl-diphospho-N-acetylmuramoyl-(N-acetylglucosamine)-L-alanyl-D-isoglutaminyl-L-lysyl-D-alanyl-D-alanine | cytosol | 6.3.1.2 | BAE70_RS15395 | -
Undecaprenyl diphosphate synthase | Farnesyl diphosphate + 8 Isopentenyl diphosphate → 8 Diphosphate + Undecaprenyl diphosphate | cytosol | 2.5.1.31 | BAE70_RS19320 | -
URFGTT | 2-Octaprenyl-6-methoxy-1,4-benzoquinone + S-Adenosyl-L-methionine → 2-Octaprenyl-3-methyl-6-methoxy-1,4-benzoquinone + S-Adenosyl-L-homocysteine + H+ | cytosol | 2.1.1.- | 1240766.3.3039_13.peg | -

Subsystem: Cell wall biosynthesis